1232659.5 (emmamglass/PATHGENN): Histidine metabolism
Organism: Haemophilus influenzae 2019
10 reactions and 10 genes.
The model file names no subsystems; reactions are grouped by the subsystem or pathway that their identifiers have in BiGG, VMH, KEGG or MetaCyc, so a group may be only a fragment of its pathway.
The model names genes by KEGG entries, such as hin:HI0468. These are probably homologs, not this organism's own genes.

1. Phosphoribosyladenosine Triphosphate:Pyrophosphate Phosphoribosyltransferase, EC 2.4.2.17
   ATP + PRPP → Phosphoribosyl-ATP + PPi + H+  (cytosol)
   Genes: hin:HI0468

2. Phosphoribosyl-Atp Pyrophosphatase, EC 3.6.1.31
   H2O + Phosphoribosyl-ATP → Phosphoribosyl-AMP + PPi + 2 H+  (cytosol)
   Genes: hin:HI0475 or vff:VITFI_CDS0187

3. 1-(5-phospho-D-ribosyl)-AMP 1,6-hydrolase, EC 3.5.4.19
   H2O + Phosphoribosyl-AMP ⇌ phosphoribosylformiminoaicar-phosphate  (cytosol)
   Genes: hin:HI0475 or vff:VITFI_CDS0187

4. 1-(5-Phosphoribosyl)-5-[(5-Phosphoribosylamino)Methylideneamino]Imidazole-4-Carboxamide Ketol-Isomerase, EC 5.3.1.16
   phosphoribosylformiminoaicar-phosphate ⇌ phosphoribulosylformimino-AICAR-phosphate  (cytosol)
   Genes: hin:HI0473

5. GLUTAMIDOTRANS-RXN, EC 2.4.2.-, 4.1.3.-, 4.3.2.10
   L-Glutamine + phosphoribulosylformimino-AICAR-phosphate → D-erythro-imidazol-glycerol-phosphate + L-Glutamate + H+ + AICAR  (cytosol)
   Genes: hif:HIBPF_18550 or hit:NTHI0603

6. 5-Amino-2-oxopentanoate:2-oxoglutarate aminotransferase, EC 2.6.1.9
   imidazole acetol-phosphate + L-Glutamate ⇌ L-histidinol-phosphate + 2-Oxoglutarate  (cytosol)
   Genes: hit:NTHI1334 or hif:HIBPF_18590

7. HISTIDPHOS-RXN, EC 3.1.3.15
   H2O + L-histidinol-phosphate → L-Histidinol + Phosphate  (cytosol)
   Genes: hip:CGSHiEE_00635

8. Histidinol dehydrogenase, EC 1.1.1.23
   NAD + L-Histidinol ⇌ NADH + H+ + L-Histidinal  (cytosol)
   Genes: hin:HI0469

9. Histidinal dehydrogenase, EC 1.1.1.23
   L-Histidinal + H2O + NAD ⇌ L-Histidine + NADH + 2 H+  (cytosol)
   Genes: hin:HI0469

10. D-erythro-1-(Imidazol-4-yl)glycerol 3-phosphate hydro-lyase, EC 4.2.1.19
   D-erythro-imidazol-glycerol-phosphate → H2O + imidazole acetol-phosphate  (cytosol)
   Genes: hip:CGSHiEE_00635